One subsystem of SRR9206302.asm1 (Gibbons-Lab/2021_microbiome_course_data), a genome-scale metabolic model of an organism or community that the file does not name: 4 reactions and 2 genes.
The model file names no subsystems; reactions are grouped by the subsystem or pathway that their identifiers have in BiGG, VMH, KEGG or MetaCyc, so a group may be only a fragment of its pathway.

1. GDP mannose 6 dehydrogenase
   GDP-D-mannose + H2O + 2 Nicotinamide adenine dinucleotide -> GDP D mannuronate + 3 H+ + 2 Nicotinamide adenine dinucleotide - reduced  (cytosol)
   Genes: k141_5_51

2. Prealginate biosynthesis from KT2440
   5 GDP D mannuronate [cytosol] + H2O [cytosol] -> 5 GDP [cytosol] + 5 H+ [periplasm] + Prealginate KT2440 beta 1 4 linked copolymers of beta D mannuronic acid 5 units [periplasm]

3. O Acetylation of Alginate  5 units   acetyl coa dependent
   5 Acetyl-CoA [cytosol] + Prealginate KT2440 beta 1 4 linked copolymers of beta D mannuronic acid 5 units [periplasm] -> Alginate 5 units of D mannuronate completelly acetylated [periplasm] + 5 Coenzyme A [cytosol]
   Genes: k141_53_67

4. Alginate secretion  AlgE dependent
   Alginate 5 units of D mannuronate completelly acetylated [periplasm] -> Alginate 5 units of D mannuronate completelly acetylated [extracellular space]

Subsystem: Alginate biosynthesis